# Glyoxylate and dicarboxylate metabolism - Rickettsia rickettsii Morgan
KEGG pathway rrm00630
Organism: Rickettsia rickettsii Morgan (Prokaryotes > Bacteria > Alphaproteobacteria > Rickettsia)
Projected from a reference pathway through KEGG orthologs, so not all of it need apply to this organism.
Class: Metabolism > Carbohydrate metabolism

Glyoxylate cycle (module M00012, partly present)
1. Acetyl-CoA + Oxaloacetate <=> Citrate. Citrate + CoA <=> Acetyl-CoA + H2O + Oxaloacetate (R00351, EC 2.3.3.1). Catalysed by citrate synthase: gltA (RRM_06730).
2. Citrate <=> cis-Aconitate. Citrate <=> cis-Aconitate + H2O (R01325, EC 4.2.1.3). Catalysed by aconitate hydratase: RRM_06305.
3. cis-Aconitate <=> Isocitrate. Isocitrate <=> cis-Aconitate + H2O (R01900, EC 4.2.1.3). Catalysed by aconitate hydratase: RRM_06305.
4. Isocitrate => Glyoxylate. Reaction R00479. No gene is listed for this step.
5. Acetyl-CoA + Glyoxylate => (S)-Malate. Reaction R00472 or R00473 then R10612. No gene is listed for this step.
6. (S)-Malate <=> Oxaloacetate. (S)-Malate + NAD+ <=> Oxaloacetate + NADH + H+ (R00342, EC 1.1.1.37). Catalysed by malate dehydrogenase: RRM_02805.

Further reactions
- Acetoacetyl-CoA => (R)-3-Hydroxybutanoyl-CoA. (R)-3-Hydroxybutanoyl-CoA + NADP+ <=> Acetoacetyl-CoA + NADPH + H+ (R01977, EC 1.1.1.36). Catalysed by acetoacetyl-CoA reductase: RRM_00345.
- Propanoyl-CoA => (S)-Methylmalonyl-CoA. ATP + Propanoyl-CoA + HCO3- <=> ADP + Orthophosphate + (S)-Methylmalonyl-CoA (R01859, EC 6.4.1.3). Catalysed by propionyl-CoA carboxylase alpha subunit: RRM_04950; propionyl-CoA carboxylase beta subunit: RRM_04955.
- Glycine => L-Serine. 5,10-Methylenetetrahydrofolate + Glycine + H2O <=> Tetrahydrofolate + L-Serine (R00945, EC 2.1.2.1). Catalysed by glycine hydroxymethyltransferase: RRM_05910.
- Glycine => Ammonia. Glycine + Tetrahydrofolate + NAD+ <=> 5,10-Methylenetetrahydrofolate + Ammonia + CO2 + NADH + H+ (R01221, EC 1.4.1.27). Catalysed by dihydrolipoyl dehydrogenase: RRM_06335, RRM_04105.
- L-Glutamate => L-Glutamine. ATP + L-Glutamate + Ammonia <=> ADP + Orthophosphate + L-Glutamine (R00253, EC 6.3.1.2). Catalysed by glutamine synthetase: RRM_03590.

Compounds on the reference map, across all species
Oxygen; CO2; Ammonia; Pyruvate; Acetyl-CoA; L-Glutamate; 2-Oxoglutarate; Hydrogen peroxide; Acetate; Oxaloacetate; Glycine; Succinate; Glyoxylate; Formate; L-Glutamine; L-Serine; Succinyl-CoA; Propanoyl-CoA; Glycerone phosphate; Butanoyl-CoA; (S)-Malate; Citrate; Glycolate; Hydroxypyruvate; 3-Phospho-D-glycerate; Oxalate; D-Glycerate; Glycolaldehyde; Isocitrate; Oxalyl-CoA; Acetoacetyl-CoA; cis-Aconitate; meso-Tartaric acid; 2-Phospho-D-glycerate; (S)-Methylmalonyl-CoA; Formyl-CoA; Crotonoyl-CoA; Pentanoyl-CoA; (R,R)-Tartaric acid; Dihydroxyfumarate; 2-Phosphoglycolate; 4-Hydroxy-2-oxoglutarate; 2-Hydroxy-3-oxopropanoate; D-Ribulose 1,5-bisphosphate; (R)-Methylmalonyl-CoA; Ethylene glycol; Mesaconate; 3-Ethylmalate; 3-Oxalomalate; 3-Propylmalate; Formyl phosphate; 2-Hydroxy-3-oxoadipate; 2-Hydroxy-3-oxosuccinate; trans-2,3-Epoxysuccinate; (R)-3-Hydroxybutanoyl-CoA; L-threo-3-Methylaspartate; L-Malyl-CoA; L-erythro-3-Methylmalyl-CoA; 2-Methylfumaryl-CoA; N-Formylderivatives; (2S)-Ethylmalonyl-CoA; (2S)-Methylsuccinyl-CoA; (2R)-Ethylmalonyl-CoA; D-Ribulose 1-phosphate

Related pathways
- Glycolysis / Gluconeogenesis; Citrate cycle (TCA cycle); Purine metabolism; Alanine, aspartate and glutamate metabolism; Glycine, serine and threonine metabolism; Pyruvate metabolism; Carbon fixation by Calvin cycle; Nitrogen metabolism
